A KEGG organism pathway
Organism: Stenotrophomonas sp. WZN-1 (Prokaryotes > Bacteria > other Gammaproteobacteria > Stenotrophomonas)
Genes are placed on KEGG's reference pathway by orthology. The organism may not use every step.

## Reaction sequence 1 (genes listed for only part of it)
1. Nitrate => Nitrite. Nitrite + Acceptor + H2O <=> Nitrate + Reduced acceptor (R00798, EC 1.7.99.-). Catalysed by nitrate reductase / nitrite oxidoreductase, alpha subunit: CCR98_11890; nitrate reductase / nitrite oxidoreductase, beta subunit: narH (CCR98_11885); nitrate reductase gamma subunit: narI (CCR98_11875). Alternatively: Nitrate + Hydroquinone <=> Nitrite + Quinone + H2O (R09497, EC 1.7.5.1). Catalysed by nitrate reductase / nitrite oxidoreductase, alpha subunit: CCR98_11890; nitrate reductase / nitrite oxidoreductase, beta subunit: narH; nitrate reductase gamma subunit: narI.
2. Nitrite => Ammonia. Reaction R00787 or R05712. No gene is listed for this step.

This pathway is Nitrogen cycle - Stenotrophomonas sp. WZN-1.
KEGG pathway sten01310
Class: Pathway map

This map is essentially the same as map00910 Nitrogen metabolism, but an emphasis here is how chemical compounds are transformed as a biogeochemical cycle and how different microorganisms are involved in specific transformation processes represented by KEGG module M numbers. They include: nitrogen fixation of converting atmospheric nitrogen to ammonia by diazotrophs, such as Rhizobium and Klebsiella, nitrification or oxidation of ammonia to nitrite and nitrate by denitrifying bacteria, such as Nitrosospira, denitrification or reduction of nitrate ultimately to molecular nitrogen by denitrifying bacteria, such as Pseudomonas, dissimilatory nitrate reduction from nitrate to ammonia by many bacteria including Enterobacteria, and annamox or anaerobic ammonium oxidation for conversion of nitrite and ammonium ion directly to molecular nitrogen by certain Planctomycetota. In the nitrogen cycle, eukaryotes are involved only in the energy-consuming assimilatory nitrate reduction. More details of organism groups responsible for each transformation step can be viewed from Taxonomy mapping.
